Lipopolysaccharide biosynthesis in Pseudomonas stutzeri 28a24
Subsystem of AGORA2 Pseudomonas stutzeri 28a24, a genome-scale metabolic model of Pseudomonas stutzeri 28a24, version 2.01. It holds 30 reactions and 21 genes.
Reactions are grouped by the subsystem they have in other AGORA2 strains.

reaction | equation | compartment | EC | gene rule | PMID
KDOPSr: 3-deoxy-D-manno-octulosonic-acid 8-phosphate synthease, reversible | D-Arabinose 5-phosphate + H2O + Phosphoenolpyruvate ⇌ 3-Deoxy-D-manno-octulosonate 8-phosphate + phosphate | cytoplasm | 2.5.1.55 | Pseudomonas_stutzeri_28a24__.RAST.CDS.1309 | -
KDOPP: 3-deoxy-manno-octulosonate-8-phosphatase | H2O + 3-Deoxy-D-manno-octulosonate 8-phosphate → 3-Deoxy-D-manno-2-octulosonate + phosphate | cytoplasm | 3.1.3.45 | Pseudomonas_stutzeri_28a24__.RAST.CDS.3460 | -
KDOCT2: 3-deoxy-manno-octulosonate cytidylyltransferase | CTP + 3-Deoxy-D-manno-2-octulosonate → CMP-3-deoxy-D-manno-octulosonate + Diphosphate | cytoplasm | 2.7.7.38 | Pseudomonas_stutzeri_28a24__.RAST.CDS.1384 or Pseudomonas_stutzeri_28a24__.RAST.CDS.3843 | -
CDOSKT: 3-deoxy-D-manno-octulosonic acid transferase | CMP-3-deoxy-D-manno-octulosonate + KDO-lipid IV(A) ⇌ CMP + H+ + KDO(2)-lipid IV(A) | cytoplasm | 2.4.99.13 | - | -
EDTXS1: Endotoxin Synthesis (lauroyl transferase) | Dodecanoyl-ACP (n-C12:0ACP) + KDO(2)-lipid IV(A) → acyl carrier protein + KDO(2)-lipid IV(A) with laurate | cytoplasm | 2.3.1.- | Pseudomonas_stutzeri_28a24__.RAST.CDS.1624 or Pseudomonas_stutzeri_28a24__.RAST.CDS.11 | -
EDTXS2: Endotoxin Synthesis (myristoyl transferase) | KDO(2)-lipid IV(A) with laurate + Myristoyl-ACP (n-C14:0ACP) → acyl carrier protein + KDO(2)-lipid (A) | cytoplasm | 2.3.1.- | - | -
HEPT1: heptosyltransferase I (LPS core synthesis) | ADP-L-glycero-D-manno-heptose + KDO(2)-lipid (A) → ADP + H+ + heptosyl-kdo2-lipidA | cytoplasm | 2.4.1.- | Pseudomonas_stutzeri_28a24__.RAST.CDS.3853 | -
HEPT2: heptosyltransferase II (LPS core synthesis) | ADP-L-glycero-D-manno-heptose + heptosyl-kdo2-lipidA → ADP + H+ + heptosyl-heptosyl-kdo2-lipidA | cytoplasm | 2.4.1.- | Pseudomonas_stutzeri_28a24__.RAST.CDS.3854 | -
HEPK1: LPS heptose kinase I (LPS core synthesis) | ATP + heptosyl-heptosyl-kdo2-lipidA → ADP + H+ + phospho-heptosyl-heptosyl-kdo2-lipidA | cytoplasm | 2.7.1.166 | Pseudomonas_stutzeri_28a24__.RAST.CDS.3851 | -
HEPT3: heptosyltransferase III (LPS core synthesis) | ADP-L-glycero-D-manno-heptose + phospho-heptosyl-heptosyl-kdo2-lipidA → ADP + H+ + heptosyl-phospho-heptosyl-heptosyl-kdo2-lipidA | cytoplasm | 2.4.1.- | - | -
HEPK2: LPS heptose kinase II (LPS core synthesis) | ATP + heptosyl-phospho-heptosyl-heptosyl-kdo2-lipidA → ADP + H+ + phospho-heptosyl-phospho-heptosyl-heptosyl-kdo2-lipidA | cytoplasm | 2.7.1.167 | - | -
MOAT3C: 3-deoxy-D-manno-octulosonic acid transferase III (LPS core biosynthesis) | CMP-3-deoxy-D-manno-octulosonate + phospho-heptosyl-phospho-heptosyl-heptosyl-kdo2-lipidA → CMP + H+ + kdo-phospho-heptosyl-phospho-heptosyl-heptosyl-kdo2-lipidA | cytoplasm | 2.4.99.12 | Pseudomonas_stutzeri_28a24__.RAST.CDS.3840 | -
RHAT1: rhamnosyltransferase I (LPS core biosynthesis) | dTDP-L-rhamnose + kdo-phospho-heptosyl-phospho-heptosyl-heptosyl-kdo2-lipidA → dTDP + H+ + inner core oligosaccharide lipid A (E coli) | cytoplasm | 2.4.1.- | - | -
GLCTR1: glucosyltransferase I (LPS core synthesis) | inner core oligosaccharide lipid A (E coli) + UDPglucose → glucosyl-inner core oligosaccharide lipid A + H+ + UDP | cytoplasm | 2.4.1.- | Pseudomonas_stutzeri_28a24__.RAST.CDS.3852 | -
GALT1: galactosyltransferase I (LPS core synthesis) | glucosyl-inner core oligosaccharide lipid A + UDPglucose → galactosyl-glucosyl-inner core oligosaccharide lipid A + H+ + UDP | cytoplasm | 2.4.1.- | - | -
GLCTR2: glucosyltransferase II (LPS core synthesis) | galactosyl-glucosyl-inner core oligosaccharide lipid A + UDPglucose → glucosyl-galactosyl-glucosyl-inner core oligosaccharide lipid A + H+ + UDP | cytoplasm | 2.4.1.- | - | -
GLCTR3: glucosyltransferase III (LPS core synthesis) | glucosyl-galactosyl-glucosyl-inner core oligosaccharide lipid A + UDPglucose → glucosyl-glucosyl-galactosyl-glucosyl-inner core oligosaccharide lipid A + H+ + UDP | cytoplasm | 2.4.1.- | - | -
HEPT4: heptosyltransferase IV (LPS core synthesis) | ADP-L-glycero-D-manno-heptose + glucosyl-glucosyl-galactosyl-glucosyl-inner core oligosaccharide lipid A → ADP + core oligosaccharide lipid A + H+ | cytoplasm | 2.4.1.56 | - | -
MOAT: 3-deoxy-D-manno-octulosonic acid transferase | CMP-3-deoxy-D-manno-octulosonate + 2,3,23-Tetrakis(beta-hydroxymyristoyl)-D-glucosaminyl-1,6-beta-D-glucosamine 1,4-bisphosphate → CMP + H+ + KDO-lipid IV(A) | cytoplasm | 2.4.99.12 | - | -
S7PIr: sedoheptulose 7-phosphate isomerase (reversible) | Sedoheptulose 7-phosphate ⇌ D-Glycero-D-manno-heptose 7-phosphate | cytoplasm | 5.3.1.- | - | -
GMHEPK: D-glycero-D-manno-heptose 7-phosphate kinase | ATP + D-Glycero-D-manno-heptose 7-phosphate → ADP + D-Glycero-D-manno-heptose 1,7-bisphosphate + H+ | cytoplasm | 2.7.1.167, 2.7.7.70 | - | -
GMHEPPA: D-glycero-D-manno-heptose 1,7-bisphosphate phosphatase | D-Glycero-D-manno-heptose 1,7-bisphosphate + H2O → D-Glycero-D-manno-heptose 1-phosphate + phosphate | cytoplasm | 3.1.3.82, 3.1.3.83 | Pseudomonas_stutzeri_28a24__.RAST.CDS.7 | -
GMHEPAT: D-glycero-D-manno-hepose 1-phosphate adenyltransferase | ATP + D-Glycero-D-manno-heptose 1-phosphate + H+ → ADP-D-glycero-D-manno-heptose + Diphosphate | cytoplasm | 2.7.1.167, 2.7.7.70 | - | -
AGMHE: ADP-D-glycero-D-manno-heptose epimerase | ADP-D-glycero-D-manno-heptose → ADP-L-glycero-D-manno-heptose | cytoplasm | 5.1.3.20 | - | -
TDPDRRr: dTDP-4-dehydrorhamnose reductase, reversible | dTDP-4-dehydro-6-deoxy-L-mannose(2-) + H+ + NADPH ⇌ dTDP-L-rhamnose + NADP+ | cytoplasm | 1.1.1.133 | Pseudomonas_stutzeri_28a24__.RAST.CDS.689 or Pseudomonas_stutzeri_28a24__.RAST.CDS.4258 or Pseudomonas_stutzeri_28a24__.RAST.CDS.3402 or Pseudomonas_stutzeri_28a24__.RAST.CDS.2011 | -
UHGADA: UDP-3-O-acetylglucosamine deacetylase | H2O + UDP-3-O-(3-hydroxytetradecanoyl)-N-acetylglucosamine → Acetate + UDP-3-O-(3-hydroxytetradecanoyl)-D-glucosamine | cytoplasm | 3.5.1.108 | Pseudomonas_stutzeri_28a24__.RAST.CDS.3406 | -
U23GAAT: UDP-3-O-(3-hydroxymyristoyl)glucosamine acyltransferase | (R)-3-Hydroxytetradecanoyl-[acyl-carrier protein] + UDP-3-O-(3-hydroxytetradecanoyl)-D-glucosamine → acyl carrier protein + H+ + UDP-2,3-bis(3-hydroxytetradecanoyl)glucosamine | cytoplasm | 2.3.1.191 | Pseudomonas_stutzeri_28a24__.RAST.CDS.1300 | -
LPADSS: Lipid A disaccaride synthase | 2,3-Bis(3-hydroxytetradecanoyl)-beta-D-glucosaminyl 1-phosphate + UDP-2,3-bis(3-hydroxytetradecanoyl)glucosamine → H+ + Lipid A Disaccharide + UDP | cytoplasm | 2.4.1.182 | Pseudomonas_stutzeri_28a24__.RAST.CDS.1303 | -
TDSK: Tetraacyldisaccharide 4kinase | ATP + Lipid A Disaccharide → ADP + H+ + 2,3,23-Tetrakis(beta-hydroxymyristoyl)-D-glucosaminyl-1,6-beta-D-glucosamine 1,4-bisphosphate | cytoplasm | 2.7.1.130 | Pseudomonas_stutzeri_28a24__.RAST.CDS.1382 | -
USHD: UDP-sugar hydrolase | H2O + UDP-2,3-bis(3-hydroxytetradecanoyl)glucosamine → 2 H+ + 2,3-Bis(3-hydroxytetradecanoyl)-beta-D-glucosaminyl 1-phosphate + UMP | cytoplasm | 3.6.1.45 | Pseudomonas_stutzeri_28a24__.RAST.CDS.2388 | -

Genes: Pseudomonas_stutzeri_28a24__.RAST.CDS.1624, Pseudomonas_stutzeri_28a24__.RAST.CDS.11, Pseudomonas_stutzeri_28a24__.RAST.CDS.3852, Pseudomonas_stutzeri_28a24__.RAST.CDS.7, Pseudomonas_stutzeri_28a24__.RAST.CDS.3851, Pseudomonas_stutzeri_28a24__.RAST.CDS.3853, Pseudomonas_stutzeri_28a24__.RAST.CDS.3854, Pseudomonas_stutzeri_28a24__.RAST.CDS.1384, Pseudomonas_stutzeri_28a24__.RAST.CDS.3843, Pseudomonas_stutzeri_28a24__.RAST.CDS.3460, Pseudomonas_stutzeri_28a24__.RAST.CDS.1309, Pseudomonas_stutzeri_28a24__.RAST.CDS.1303, Pseudomonas_stutzeri_28a24__.RAST.CDS.3840, Pseudomonas_stutzeri_28a24__.RAST.CDS.689, Pseudomonas_stutzeri_28a24__.RAST.CDS.4258, Pseudomonas_stutzeri_28a24__.RAST.CDS.3402, Pseudomonas_stutzeri_28a24__.RAST.CDS.2011, Pseudomonas_stutzeri_28a24__.RAST.CDS.1382, Pseudomonas_stutzeri_28a24__.RAST.CDS.1300, Pseudomonas_stutzeri_28a24__.RAST.CDS.3406, Pseudomonas_stutzeri_28a24__.RAST.CDS.2388